DF (cumbof/muODE): CMP-legionaminate biosynthesis I
Organism: an organism or community that the file does not name
3 reactions and 2 genes.

reaction | equation | compartment | EC | gene rule | PMID
rxn00555_c0: L-glutamine:D-fructose-6-phosphate isomerase (deaminating) | L-Glutamine + D-fructose-6-phosphate <-> L-Glutamate + D-Glucosamine phosphate | cytosol | 2.6.1.16 | CP102279_1_506 | -
rxn15064_c0: L-glutamine:D-fructose-6-phosphate isomerase (deaminating) | L-Glutamine + 6-O-phosphonato-beta-D-fructofuranose <-> L-Glutamate + D-Glucosamine phosphate | cytosol | 2.6.1.16 | CP102279_1_506 | -
rxn01485_c0: D-Glucosamine 1-phosphate 1,6-phosphomutase | D-Glucosamine1-phosphate <-> D-Glucosamine phosphate | cytosol | 5.4.2.10 | CP102279_1_2247 | -